Exchange and demand reactions in an organism or community that the file does not name
Subsystem of S21_minglc_871_04-11-2021 (andreas-wagner-uzh/community-assembly-2022), a genome-scale metabolic model of an organism or community that the file does not name. It holds 315 reactions.

Boundary reactions, extracellular space, leaves the system: g3ps; Glucuronate; kdo2-lipid iva; D-Lactate; progly; 3'-CMP; octanoate; Succinate; Pyruvate; Acetaldehyde; malttr; hacolipa; acolipa; glyc3p; ttdca; din; udpacgal; gtp; for; chol; 3amp; glcr; no; 3gmp; gal; idon-L; fald; 3ump; tyr-L; trp-L; D-Malate; acmum; tyrp; tre; adn; cit; csn; fuc-L; arab-L; pppn; ins; udpgal; g3pi; galctn-L; dca; tma; butso3; so2; ddca; cgly; LalaDgluMdapDala; manglyc; adocbl; malthx; ala-L; gly; gthrd; fecrm; xyl-D; fe3; maltpt; no3; so3; cys-D; melib; lipa_cold; skm; feenter; asn-L; cytd; xylu-L; fe3dhbzs; feoxam; udpg; oxam; ptrc; thm; dgmp; ac; peamn; duri; cpgn; 4hba; acac; cys-L; uacgam; gmp; glyc; 3hcinnm; gam6p; his-L; eca4colipa; h2o2; etoh; gua; ade; ump; 23cump; sulfac; rib-D; acgam; 12ppd-R; nac; xmp; 12ppd-S; cbl1; 3hpppn; colipa; 4-hydroxy-5-methyl-3(2H)-furanone; gam; cpgn-un; metsox-S-L; dump; ser-D; cu; 2,5-Diaminopentanoate; tmao; thrp; halipa; fruur; gln-L; glyb; no2; 23cgmp; pro-L; acnam; hdca; n2o; lys-L; akg; hxan; frulys; ile-L; uri; mso3; pacald; lipa; lac-L; man6p; 23dappa; 26dap-M; glyald; taur; 23ccmp; enlipa; pnto-R; dimp; fe3hox; dtmp; glyc2p.

Boundary reactions, extracellular space, leaves the system: gdp; psclys; 2ddglcn; dms; nmn; ppt; mnl; Sorbitol; 5dglcn; alltn; acser; 34dhpac; hxa; tym; tartr-L; inost; g3pg; 14glucan; alaala; but; cmp; ppa; enter; ser-L; f6p; galct-D; anhgm; xtsn; etha; aacald; asp-L; ura; dAMP; fe3dcit; 4abut; metsox-R-L; rmn; 15dap; xan; dopa; glyclt; 23camp; fru; ocdcea; ocdca; galur; pser-L; dcyt; thr-L; hdcea; malt; fe3hox-un; tcynt; gal1p; hom-L; met-D; indole; r5p; g1p; dha; thym; g3pc; sucr; ttdcea; dgsn; lyx-L; acgam1p; orot; galctn-D; cyan; met-L; ppal; cynt; thymd; dad-2; isetac; Fumarate; tsul; leu-L; ethso3; h2s; LalaDgluMdap; gal-bD; ascb-L; pheme; imp; val-L; gsn; ala-B; glu-L; arg-L; dmso; all-D; amp; minohp; urea; acmana; arbtn; arbtn; g3pe; h2; dcmp; fecrm-un; Glycerate; 5'-deoxyribose; acgal; feoxam-un; galt; maltttr; lcts; agm; ala-D; glcn; mmet; spmd; glcur1p; udpglcur; g6p; acgal1p; phe-L; man; mal-L; 4hoxpacd; 3-Hydroxypropanoate; C01013; 5-Methylthio-D-ribose; C03089; L-alanine-D-glutamate; L-alanine-L-glutamate; Arbutin; C06186; Aerobactin; Biotin; C00120; N,N'-diacetylchitobiose; C01674; Core oligosaccharide lipid A diphosphate; fe3hox-un; feoxam-un; L-Galactonate; C15930; Lipoate; C00725; Methanol; C00132; metsox_S__L_e; L-Methionine Sulfoxide; Pyridoxamine; C00534; Pyridoxal; C00250; Pyridoxine; C00314; Quinate; C00296; D-tartrate; C02107.

Boundary reactions, extracellular space, both ways: mg2; o2; cu2; so4; glc-D; pi; h2o; ca2; co2; mobd; Chloride; fe2; mn2; ni2; zn2; cobalt2; k; h; nh4; Chloride; C00698.

Boundary reactions, cytosol, leaves the system: amob; 5'-deoxyribose.